Aromatic Compound degradation in an organism or community that the file does not name
Subsystem of bin_2_unicycler (gzampieri/coco_paper), a genome-scale metabolic model of an organism or community that the file does not name. It holds 6 reactions and 2 genes.
The model file names no subsystems; reactions are grouped by the subsystem or pathway that their identifiers have in BiGG, VMH, KEGG or MetaCyc, so a group may be only a fragment of its pathway.

- CoA + 4 H+ + O-Succinylbenzoyl-CoA ⇌ Succinyl-CoA + Benzoyl-CoA in the cytosol. Benzoylsuccinyl-CoA thiolase, no gene assigned.
- 4-Hydroxybenzoate + Succinyl-CoA ⇌ Succinate + 4 hydroxybenoyl CoA in the cytosol. Succinyl:4-hydroxybenzoate CoA transferase, no gene assigned.
- 6 H+ + 4 hydroxybenoyl CoA + Ferredoxin (reduced form 4:2) → H2O + Benzoyl-CoA + Ferredoxin (oxidized form 4:2) in the cytosol. 4-hydroxybenzoylCoA reducatse, encoded by bin_2_unicycler__22_8 and bin_2_unicycler__24_22.
- NAD+ + Benzyl alcohol ⇌ H+ + NADH + Benzaldehyde in the cytosol. Benzyl alcohol dehydrogenase (EC 1.1.1.90), no gene assigned.
- H2O + NAD+ + Benzaldehyde → 2 H+ + NADH + Benzoate in the cytosol. Benzaldehyde dehydrogenase (EC 1.2.1.29), no gene assigned.
- H2O + P-Cresol + 2 Periplasmic cytochromes c type oxidized → 2 H+ + 4-Hydroxy-benzyl alcohol + 2 Periplasmic cytochromes c type - reduced in the periplasm. P-cresol methylhydroxylase (membrane bound, enzyme), no gene assigned.

Genes: bin_2_unicycler__22_8, bin_2_unicycler__24_22